Cardiolipin Biosynthesis CL(a-13:0/i-17:0/a-25:0/i-24:0) (SMP0046975, PW047881)

Organism: Homo sapiens
Category: Disease

Summary
Cardiolipin (CL) is an important component of the inner mitochondrial membrane where it constitutes about 20% of the total lipid composition. It is essential for the optimal function of numerous enzymes that are involved in mitochondrial energy metabolism. (Wikipedia) Cardiolipin biosynthesis occurs mainly in the mitochondria, but there also exists an alternative synthesis route for CDP-diacylglycerol that takes place in the endoplasmic reticulum. This second route may supplement this pathway. All membrane-localized enzymes are coloured dark green in the image. First, dihydroxyacetone phosphate (or glycerone phosphate) from glycolysis is used by the cytosolic enzyme glycerol-3-phosphate dehydrogenase [NAD(+)] to synthesize sn-glycerol 3-phosphate. Second, the mitochondrial outer membrane enzyme glycerol-3-phosphate acyltransferase esterifies an acyl-group to the sn-1 position of sn-glycerol 3-phosphate to form 1-acyl-sn-glycerol 3-phosphate (lysophosphatidic acid or LPA). Third, the enzyme 1-acyl-sn-glycerol-3-phosphate acyltransferase converts LPA into phosphatidic acid (PA or 1,2-diacyl-sn-glycerol 3-phosphate) by esterifying an acyl-group to the sn-2 position of the glycerol backbone. PA is then transferred to the inner mitochondrial membrane to continue cardiolipin synthesis. Fourth, magnesium-dependent phosphatidate cytidylyltransferase catalyzes the conversion of PA into CDP-diacylglycerol. Fifth, CDP-diacylglycerol--glycerol-3-phosphate 3-phosphatidyltransferase synthesizes phosphatidylglycerophosphate (PGP). Sixth, phosphatidylglycerophosphatase and protein-tyrosine phosphatase dephosphorylates PGP to form phosphatidylglycerol (PG). Last, cardiolipin synthase catalyzes the synthesis of cardiolipin by transferring a phosphatidyl group from a second CDP-diacylglycerol to PG. It requires a divalent metal cation cofactor. Newly synthesized cardiolipins undergo remodeling, a process carried out by the enzyme tafazzin. A mutated tafazzin gene disrupts this post-synthetic remodeling and causes Barth syndrome (BTHS), an X-linked human disease (PMID: 16973164). BTHS patients seem to lack acyl specificity and consequently, many potential cardiolipin species can exist (PMID: 16226238).

Proteins
Phosphatidate cytidylyltransferase 2 (CDS2, O95674); Cardiolipin synthase (CRLS1, Q9UJA2); CDP-diacylglycerol--glycerol-3-phosphate 3-phosphatidyltransferase, mitochondrial (PGS1, Q32NB8); Glycerol-3-phosphate acyltransferase 1, mitochondrial (GPAM, Q9HCL2); Glycerol-3-phosphate dehydrogenase [NAD(+)], cytoplasmic (GPD1, P21695); Phosphatidylglycerophosphatase and protein-tyrosine phosphatase 1 (PTPMT1, Q8WUK0); 1-acyl-sn-glycerol-3-phosphate acyltransferase epsilon (AGPAT5, Q9NUQ2)

Metabolites
Anteisotridecanoyl-CoA; CDP-DG(a-13:0/i-17:0); CDP-DG(a-25:0/i-24:0); CL(a-13:0/i-17:0/a-25:0/i-24:0); Coenzyme A; Cytidine monophosphate; Cytidine triphosphate; Dihydroxyacetone phosphate; Glycerol 3-phosphate; Hydrogen Ion; Isoheptadecanoyl-CoA; LPA(a-13:0/0:0); NAD; NADH; PA(a-13:0/i-17:0); PG(a-13:0/i-17:0); PGP(a-13:0/i-17:0); Phosphate; Pyrophosphate; Water

Reactions
1. NADH + Dihydroxyacetone phosphate + Hydrogen Ion => NAD + Glycerol 3-phosphate; enzyme: Glycerol-3-phosphate dehydrogenase [NAD(+)], cytoplasmic (GPD1)
2. Anteisotridecanoyl-CoA + Glycerol 3-phosphate => Coenzyme A + LPA(a-13:0/0:0); enzyme: Glycerol-3-phosphate acyltransferase 1, mitochondrial (GPAM)
3. Isoheptadecanoyl-CoA + LPA(a-13:0/0:0) => Coenzyme A + PA(a-13:0/i-17:0); enzyme: 1-acyl-sn-glycerol-3-phosphate acyltransferase epsilon (AGPAT5)
4. Cytidine triphosphate + PA(a-13:0/i-17:0) => CDP-DG(a-13:0/i-17:0) + Pyrophosphate; enzyme: Phosphatidate cytidylyltransferase 2 (CDS2); EC 2.7.7.41
5. CDP-DG(a-13:0/i-17:0) + Glycerol 3-phosphate => Cytidine monophosphate + PGP(a-13:0/i-17:0); enzyme: CDP-diacylglycerol--glycerol-3-phosphate 3-phosphatidyltransferase, mitochondrial (PGS1); EC 2.7.8.5
6. Water + PGP(a-13:0/i-17:0) => Phosphate + PG(a-13:0/i-17:0); enzyme: Phosphatidylglycerophosphatase and protein-tyrosine phosphatase 1 (PTPMT1)
7. CDP-DG(a-25:0/i-24:0) + PG(a-13:0/i-17:0) => Cytidine monophosphate + CL(a-13:0/i-17:0/a-25:0/i-24:0); enzyme: Cardiolipin synthase (CRLS1)

Linked pathways
Glycolysis via Dihydroxyacetone phosphate

References
PMID 16678169, PMID 21173190, PMID 22409430, PMID 18238778, PMID 16460752, PMID 24549054, PMID 7772607, PMID 14702039, PMID 17974005